Purine metabolism in an organism or community that the file does not name
Subsystem of Sphingomonas_sp_MAG_02_testmultiplegenomes (TheMEMOLab/SalmonMicrobialGenomeAtlas_SMGA), a genome-scale metabolic model of an organism or community that the file does not name. It holds 54 reactions and 37 genes.
The model file names no subsystems; reactions are grouped by the subsystem or pathway that their identifiers have in BiGG, VMH, KEGG or MetaCyc, so a group may be only a fragment of its pathway.

1. ATP diphosphohydrolase diphosphate forming (R_rxn00063), EC 3.6.1.8
   ATP + H2O => 2 H+ + Diphosphate + AMP  (cytosol)
   Genes: Sphingomonas_sp._MAG_02__testmultiplegenomes.RAST.CDS.3367

2. ATP AMP phosphotransferase (R_rxn00097), EC 2.7.4.3
   ATP + H+ + AMP <=> 2 ADP  (cytosol)
   Genes: Sphingomonas_sp._MAG_02__testmultiplegenomes.RAST.CDS.1135

3. AMP phosphoribohydrolase (R_rxn00131), EC 3.2.2.4
   H2O + AMP <=> Alpha-D-Ribose 5-phosphate + Adenine  (cytosol)
   Genes: Sphingomonas_sp._MAG_02__testmultiplegenomes.RAST.CDS.732

4. ATP GDP phosphotransferase (R_rxn00237), EC 2.7.4.6
   ATP + GDP <=> ADP + GTP  (cytosol)
   Genes: Sphingomonas_sp._MAG_02__testmultiplegenomes.RAST.CDS.3175

5. GTP phosphohydrolase (R_rxn00241), EC 3.6.1.15, 3.6.1.5, 3.6.5.1
   H2O + GTP => H+ + Phosphate + GDP  (cytosol)
   Genes: Sphingomonas_sp._MAG_02__testmultiplegenomes.RAST.CDS.1952

6. guanosine 3 5 bisdiphosphate 3 diphosphohydrolase (R_rxn00242), EC 3.1.7.2
   H2O + Guanosine 3',5'-bis(diphosphate) => Diphosphate + GDP  (cytosol)
   Genes: Sphingomonas_sp._MAG_02__testmultiplegenomes.RAST.CDS.927

7. GTP diphosphohydrolase diphosphate forming (R_rxn00301), EC 3.6.1.19, 3.6.1.8
   H2O + GTP => 2 H+ + Diphosphate + GMP  (cytosol)
   Genes: Sphingomonas_sp._MAG_02__testmultiplegenomes.RAST.CDS.3367

8. ATP GMP phosphotransferase (R_rxn00239), EC 2.7.4.8
   ATP + H+ + GMP => ADP + GDP  (cytosol)
   Genes: unknown gene

9. Guanosine 5 monophosphate phosphohydrolase (R_rxn00913), EC 3.1.3.5
   H2O + GMP => Phosphate + Guanosine  (cytosol)
   Genes: Sphingomonas_sp._MAG_02__testmultiplegenomes.RAST.CDS.3482 or Sphingomonas_sp._MAG_02__testmultiplegenomes.RAST.CDS.2786

10. ATP GTP 3 diphosphotransferase (R_rxn00303), EC 2.7.6.5
   ATP + GTP => 2 H+ + AMP + Guanosine 3'-diphosphate 5'-triphosphate  (cytosol)
   Genes: Sphingomonas_sp._MAG_02__testmultiplegenomes.RAST.CDS.927

11. GTP pyruvate 2 O phosphotransferase (R_rxn00304), EC 2.7.1.40
   Pyruvate + GTP => H+ + Phosphoenolpyruvate + GDP  (cytosol)
   Genes: Sphingomonas_sp._MAG_02__testmultiplegenomes.RAST.CDS.3006

12. dATP pyruvate 2 O phosphotransferase (R_rxn00840), EC 2.7.1.40
   Pyruvate + DATP <=> H+ + Phosphoenolpyruvate + DADP  (cytosol)
   Genes: Sphingomonas_sp._MAG_02__testmultiplegenomes.RAST.CDS.3006

13. ATP dADP phosphotransferase (R_rxn00839), EC 2.7.4.6
   ATP + DADP <=> ADP + DATP  (cytosol)
   Genes: Sphingomonas_sp._MAG_02__testmultiplegenomes.RAST.CDS.3175

14. ATP dAMP phosphotransferase (R_rxn01127), EC 2.7.4.11, 2.7.4.3
   ATP + H+ + DAMP <=> ADP + DADP  (cytosol)
   Genes: Sphingomonas_sp._MAG_02__testmultiplegenomes.RAST.CDS.1135

15. dGTP pyruvate 2 O phosphotransferase (R_rxn01354), EC 2.7.1.40
   Pyruvate + DGTP <=> H+ + Phosphoenolpyruvate + DGDP  (cytosol)
   Genes: Sphingomonas_sp._MAG_02__testmultiplegenomes.RAST.CDS.3006

16. ATP dGDP phosphotransferase (R_rxn01353), EC 2.7.4.6
   ATP + DGDP <=> ADP + DGTP  (cytosol)
   Genes: Sphingomonas_sp._MAG_02__testmultiplegenomes.RAST.CDS.3175

17. 2 Deoxyguanosine 5 triphosphate diphosphohydrolase (R_rxn01351), EC 3.6.1.-, 3.6.1.19
   H2O + DGTP => 2 H+ + Diphosphate + DGMP  (cytosol)
   Genes: Sphingomonas_sp._MAG_02__testmultiplegenomes.RAST.CDS.3367

18. 2 Deoxyguanosine 5 monophosphate phosphohydrolase (R_rxn01445), EC 3.1.3.5
   H2O + DGMP => Phosphate + Deoxyguanosine  (cytosol)
   Genes: Sphingomonas_sp._MAG_02__testmultiplegenomes.RAST.CDS.2786 or Sphingomonas_sp._MAG_02__testmultiplegenomes.RAST.CDS.3482

19. dGTP triphosphohydrolase (R_rxn01352), EC 3.1.5.1
   H2O + DGTP <=> Inorganic triphosphate + Deoxyguanosine  (cytosol)
   Genes: Sphingomonas_sp._MAG_02__testmultiplegenomes.RAST.CDS.3613

20. ATP sulfate adenylyltransferase (R_rxn00379), EC 2.7.7.4
   ATP + Sulfate <=> Diphosphate + Adenosine 5'-phosphosulfate  (cytosol)
   Genes: Sphingomonas_sp._MAG_02__testmultiplegenomes.RAST.CDS.1823 or (Sphingomonas_sp._MAG_02__testmultiplegenomes.RAST.CDS.3522 or Sphingomonas_sp._MAG_02__testmultiplegenomes.RAST.CDS.1824)

21. ATP adenylylsulfate 3 phosphotransferase (R_rxn00361), EC 2.7.1.25
   ATP + Adenosine 5'-phosphosulfate => H+ + ADP + 3'-Phosphoadenylyl sulfate  (cytosol)
   Genes: Sphingomonas_sp._MAG_02__testmultiplegenomes.RAST.CDS.1824 or Sphingomonas_sp._MAG_02__testmultiplegenomes.RAST.CDS.3522

22. ATP IDP phosphotransferase (R_rxn00515), EC 2.7.4.6
   ATP + IDP <=> ADP + ITP  (cytosol)
   Genes: Sphingomonas_sp._MAG_02__testmultiplegenomes.RAST.CDS.3175

23. Inosine 5 triphosphate pyrophosphohydrolase (R_rxn00514), EC 3.6.1.-, 3.6.1.19, 3.6.1.8
   H2O + ITP => 2 H+ + Diphosphate + IMP  (cytosol)
   Genes: Sphingomonas_sp._MAG_02__testmultiplegenomes.RAST.CDS.159

24. Inosine 5 monophosphate phosphohydrolase (R_rxn00831), EC 3.1.3.5, 3.1.3.99
   H2O + IMP => Phosphate + Inosine  (cytosol)
   Genes: Sphingomonas_sp._MAG_02__testmultiplegenomes.RAST.CDS.2786 or Sphingomonas_sp._MAG_02__testmultiplegenomes.RAST.CDS.3482

25. IMP 1 2 hydrolase decyclizing (R_rxn00832), EC 2.1.2.3, 3.5.4.10
   H2O + IMP <=> 5-Formamido-1-(5-phospho-D-ribosyl)imidazole-4-carboxamide  (cytosol)
   Genes: Sphingomonas_sp._MAG_02__testmultiplegenomes.RAST.CDS.2569

26. 10 Formyltetrahydrofolate 5 phosphoribosyl 5 amino 4 imidazolecarboxamide formyltransferase (R_rxn03137), EC 2.1.2.3
   10-Formyltetrahydrofolate + 5-Amino-1-(5-Phospho-D-ribosyl)imidazole-4-carboxamide <=> 5,6,7,8-Tetrahydrofolate + 5-Formamido-1-(5-phospho-D-ribosyl)imidazole-4-carboxamide  (cytosol)
   Genes: Sphingomonas_sp._MAG_02__testmultiplegenomes.RAST.CDS.2569

27. 10 Formyltetrahydrofolate 5 phosphoribosylglycinamide formyltransferase (R_rxn03004), EC 2.1.2.2
   10-Formyltetrahydrofolate + N1-(5-Phospho-D-ribosyl)glycinamide <=> H+ + 5,6,7,8-Tetrahydrofolate + N2-Formyl-N1-(5-phospho-D-ribosyl)glycinamide  (cytosol)
   Genes: Sphingomonas_sp._MAG_02__testmultiplegenomes.RAST.CDS.2781

28. 5 Phosphoribosylformylglycinamide L glutamine amido ligase ADP forming (R_rxn03084), EC 6.3.5.3
   ATP + H2O + L-Glutamine + N2-Formyl-N1-(5-phospho-D-ribosyl)glycinamide => H+ + ADP + Phosphate + L-Glutamate + 2-(Formamido)-N1-(5-phospho-D-ribosyl)acetamidine  (cytosol)
   Genes: Sphingomonas_sp._MAG_02__testmultiplegenomes.RAST.CDS.3463 and Sphingomonas_sp._MAG_02__testmultiplegenomes.RAST.CDS.1242 and Sphingomonas_sp._MAG_02__testmultiplegenomes.RAST.CDS.3462

29. 2 Formamido N1 5 phosphoribosylacetamidine cyclo ligase ADP forming (R_rxn02937), EC 6.3.3.1
   ATP + 2-(Formamido)-N1-(5-phospho-D-ribosyl)acetamidine => H+ + ADP + Phosphate + 5-amino-1-(5-phospho-D-ribosyl)imidazole  (cytosol)
   Genes: Sphingomonas_sp._MAG_02__testmultiplegenomes.RAST.CDS.2782

30. 5 amino 1 5 phospho D ribosylimidazole carbon dioxide ligase ADP forming (R_rxn05114), EC 6.3.4.18
   ATP + Bicarbonate + 5-amino-1-(5-phospho-D-ribosyl)imidazole => H+ + ADP + Phosphate + 5-phosphoribosyl-5-carboxyaminoimidazole  (cytosol)
   Genes: Sphingomonas_sp._MAG_02__testmultiplegenomes.RAST.CDS.3011

31. 5 carboxyamino 1 5 phospho D ribosylimidazole carboxymutase (R_rxn05115), EC 5.4.99.18
   5-phosphoribosyl-5-carboxyaminoimidazole <=> 5-amino-1-(5-phospho-D-ribosyl)imidazole-4-carboxylate  (cytosol)
   Genes: Sphingomonas_sp._MAG_02__testmultiplegenomes.RAST.CDS.3012

32. 1 5 Phosphoribosyl 5 amino 4 carboxyimidazole L aspartate ligase ADP forming (R_rxn03147), EC 6.3.2.6
   ATP + L-Aspartate + 5-amino-1-(5-phospho-D-ribosyl)imidazole-4-carboxylate => H+ + ADP + Phosphate + (S)-2-[5-Amino-1-(5-phospho-D-ribosyl)imidazole-4-carboxamido]succinate  (cytosol)
   Genes: Sphingomonas_sp._MAG_02__testmultiplegenomes.RAST.CDS.3464

33. 1 5 Phosphoribosyl 5 amino 4 N succinocarboxamide imidazole AMP lyase (R_rxn03136), EC 4.3.2.2
   (S)-2-[5-Amino-1-(5-phospho-D-ribosyl)imidazole-4-carboxamido]succinate <=> H+ + Fumarate + 5-Amino-1-(5-Phospho-D-ribosyl)imidazole-4-carboxamide  (cytosol)
   Genes: Sphingomonas_sp._MAG_02__testmultiplegenomes.RAST.CDS.3634

34. N6 1 2 dicarboxyethylAMP AMP lyase fumarate forming (R_rxn00800), EC 4.3.2.2
   N6-(1,2-Dicarboxyethyl)-AMP <=> AMP + Fumarate  (cytosol)
   Genes: Sphingomonas_sp._MAG_02__testmultiplegenomes.RAST.CDS.3634 or Sphingomonas_sp._MAG_02__testmultiplegenomes.RAST.CDS.3634

35. IMP NAD plus oxidoreductase (R_rxn00834), EC 1.1.1.205
   H2O + Nicotinamide adenine dinucleotide + IMP <=> H+ + Nicotinamide adenine dinucleotide - reduced + Xanthosine 5'-phosphate  (cytosol)
   Genes: Sphingomonas_sp._MAG_02__testmultiplegenomes.RAST.CDS.346

36. Xanthosine 5 phosphate L glutamine amido ligase AMP forming (R_rxn00917), EC 6.3.5.2
   ATP + H2O + L-Glutamine + Xanthosine 5'-phosphate => 3 H+ + Diphosphate + AMP + L-Glutamate + GMP  (cytosol)
   Genes: Sphingomonas_sp._MAG_02__testmultiplegenomes.RAST.CDS.1144 or Sphingomonas_sp._MAG_02__testmultiplegenomes.RAST.CDS.1144 or Sphingomonas_sp._MAG_02__testmultiplegenomes.RAST.CDS.3797

37. Xanthosine 5 phosphate phosphohydrolase (R_rxn01961), EC 3.1.3.5
   H2O + Xanthosine 5'-phosphate => Phosphate + Xanthosine  (cytosol)
   Genes: Sphingomonas_sp._MAG_02__testmultiplegenomes.RAST.CDS.2786 or Sphingomonas_sp._MAG_02__testmultiplegenomes.RAST.CDS.3482

38. IMP L aspartate ligase GDP forming (R_rxn00838), EC 6.3.4.4
   GTP + L-Aspartate + IMP => 2 H+ + Phosphate + GDP + N6-(1,2-Dicarboxyethyl)-AMP  (cytosol)
   Genes: Sphingomonas_sp._MAG_02__testmultiplegenomes.RAST.CDS.1038

39. 5 phosphoribosylamine diphosphate phospho alpha D ribosyltransferase glutamate amidating (R_rxn00790), EC 2.4.2.14
   H2O + L-Glutamine + 5-Phospho-alpha-D-ribose 1-diphosphate => H+ + Diphosphate + L-Glutamate + 5-Phospho-beta-D-ribosylamine  (cytosol)
   Genes: Sphingomonas_sp._MAG_02__testmultiplegenomes.RAST.CDS.1206

40. 5 Phospho D ribosylamine glycine ligase ADP forming (R_rxn02895), EC 6.3.4.13
   ATP + Glycine + 5-Phospho-beta-D-ribosylamine => H+ + ADP + Phosphate + N1-(5-Phospho-D-ribosyl)glycinamide  (cytosol)
   Genes: Sphingomonas_sp._MAG_02__testmultiplegenomes.RAST.CDS.1422

41. GMP diphosphate 5 phospho alpha D ribosyltransferase (R_rxn00915), EC 2.4.2.22, 2.4.2.7, 2.4.2.8
   5-Phospho-alpha-D-ribose 1-diphosphate + Guanine => H+ + Diphosphate + GMP  (cytosol)
   Genes: Sphingomonas_sp._MAG_02__testmultiplegenomes.RAST.CDS.3589

42. Adenosine aminohydrolase (R_rxn01137), EC 3.5.4.4
   H2O + H+ + Adenosine => Ammonium + Inosine  (cytosol)
   Genes: Sphingomonas_sp._MAG_02__testmultiplegenomes.RAST.CDS.3590

43. hypoxanthine NAD plus oxidoreductase (R_rxn01297), EC 1.17.1.4
   H2O + Nicotinamide adenine dinucleotide + Hypoxanthine <=> H+ + Nicotinamide adenine dinucleotide - reduced + Xanthine  (cytosol)
   Genes: Sphingomonas_sp._MAG_02__testmultiplegenomes.RAST.CDS.266 or Sphingomonas_sp._MAG_02__testmultiplegenomes.RAST.CDS.1083 or Sphingomonas_sp._MAG_02__testmultiplegenomes.RAST.CDS.79

44. xanthine NAD plus oxidoreductase (R_rxn01522), EC 1.1.1.204, 1.17.1.4
   H2O + Nicotinamide adenine dinucleotide + Xanthine => H+ + Nicotinamide adenine dinucleotide - reduced + Urate  (cytosol)
   Genes: Sphingomonas_sp._MAG_02__testmultiplegenomes.RAST.CDS.1083 or Sphingomonas_sp._MAG_02__testmultiplegenomes.RAST.CDS.266 or Sphingomonas_sp._MAG_02__testmultiplegenomes.RAST.CDS.79

45. XMP pyrophosphate phosphoribosyltransferase (R_rxn01544), EC 2.4.2.22, 2.4.2.8
   5-Phospho-alpha-D-ribose 1-diphosphate + Xanthine => H+ + Diphosphate + Xanthosine 5'-phosphate  (cytosol)
   Genes: Sphingomonas_sp._MAG_02__testmultiplegenomes.RAST.CDS.3589

46. 2 Deoxyadenosine 5 monophosphate phosphohydrolase (R_rxn01507), EC 3.1.3.5
   H2O + DAMP => Phosphate + Deoxyadenosine  (cytosol)
   Genes: Sphingomonas_sp._MAG_02__testmultiplegenomes.RAST.CDS.2786 or Sphingomonas_sp._MAG_02__testmultiplegenomes.RAST.CDS.3482

47. Deoxyadenosine aminohydrolase (R_rxn01858), EC 3.5.4.4
   H2O + H+ + Deoxyadenosine => Ammonium + Deoxyinosine  (cytosol)
   Genes: Sphingomonas_sp._MAG_02__testmultiplegenomes.RAST.CDS.3590

48. XTP pyrophosphohydrolase (R_rxn01962), EC 3.6.1.-, 3.6.1.19, 3.6.1.66
   H2O + XTP => 2 H+ + Diphosphate + Xanthosine 5'-phosphate  (cytosol)
   Genes: Sphingomonas_sp._MAG_02__testmultiplegenomes.RAST.CDS.159

49. ATP dIDP phosphotransferase (R_rxn02517), EC 2.7.4.6
   ATP + DIDP; 2'-deoxyinosine-5'-diphosphate(3-) <=> ADP + DITP(4-)  (cytosol)
   Genes: Sphingomonas_sp._MAG_02__testmultiplegenomes.RAST.CDS.3175

50. 2 Deoxyinosine 5 triphosphate pyrophosphohydrolase (R_rxn02518), EC 3.6.1.-, 3.6.1.19
   H2O + DITP(4-) => 2 H+ + Diphosphate + DIMP C10H12N4O7P  (cytosol)
   Genes: Sphingomonas_sp._MAG_02__testmultiplegenomes.RAST.CDS.159

51. 5 hydroxyisourate amidohydrolase (R_rxn04453), EC 3.5.2.17
   H2O + 5-Hydroxyisourate => H+ + 5hxudidzcba  (cytosol)
   Genes: Sphingomonas_sp._MAG_02__testmultiplegenomes.RAST.CDS.174

52. R06605 (R_rxn04457)
   5hxudidzcba => CO2 + alltn_R  (cytosol)
   Genes: unknown gene

53. 2 Deoxyadenosine 5 diphosphate oxidized thioredoxin 2 oxidoreductase (R_rxn05231), EC 1.17.4.1
   ADP + Reduced thioredoxin => H2O + DADP + Oxidized thioredoxin  (cytosol)
   Genes: Sphingomonas_sp._MAG_02__testmultiplegenomes.RAST.CDS.223

54. 2 Deoxyguanosine 5 diphosphate oxidized thioredoxin 2 oxidoreductase (R_rxn05233), EC 1.17.4.1
   GDP + Reduced thioredoxin => H2O + DGDP + Oxidized thioredoxin  (cytosol)
   Genes: Sphingomonas_sp._MAG_02__testmultiplegenomes.RAST.CDS.223